# Metabolic pathways - Jeongeupia sp. HS-3 (part 6 of 7)
KEGG pathway jes01100
Organism: Jeongeupia sp. HS-3 (Prokaryotes > Bacteria > Betaproteobacteria > Jeongeupia)
Projected from a reference pathway through KEGG orthologs, so not all of it need apply to this organism.

## Further reactions
* 5'-Methylthioadenosine <=> 5'-S-Methyl-5'-thioinosine. 5'-Methylthioadenosine + H2O <=> 5'-S-Methyl-5'-thioinosine + Ammonia (R09660, EC 3.5.4.31). Catalysed by 5-methylthioadenosine/S-adenosylhomocysteine deaminase: JHS3_05440.
* 5'-S-Methyl-5'-thioinosine <=> S-Methyl-5-thio-D-ribose 1-phosphate. 5'-S-Methyl-5'-thioinosine + Orthophosphate <=> Hypoxanthine + S-Methyl-5-thio-D-ribose 1-phosphate (R09668, EC 2.4.2.44). Catalysed by 5'-methylthioinosine phosphorylase: JHS3_10980.
* D-Phenylalanine <=> Phenylpyruvate. D-Phenylalanine + H2O + Quinone <=> Phenylpyruvate + Ammonia + Hydroquinone (R01374, EC 1.4.5.1). Catalysed by D-amino-acid dehydrogenase: dadA_1 (JHS3_05810), dadA2 (JHS3_25790), dadA_2 (JHS3_27480).
* D-Phenylalanine <=> Phenylpyruvate. D-Phenylalanine + 2-Oxoglutarate <=> Phenylpyruvate + D-Glutamate (R01582, EC 2.6.1.21). Catalysed by D-alanine transaminase: JHS3_20870.
* Itaconate <=> Itaconyl-CoA. ATP + Itaconate + CoA <=> ADP + Orthophosphate + Itaconyl-CoA (R02404, EC 6.2.1.5). Catalysed by succinyl-CoA synthetase alpha subunit: JHS3_08030; succinyl-CoA synthetase beta subunit: sucC.
* D-Fructose 6-phosphate <=> D-Fructose 1,6-bisphosphate. Diphosphate + D-Fructose 6-phosphate <=> Orthophosphate + D-Fructose 1,6-bisphosphate (R00764, EC 2.7.1.90). Catalysed by ATP-dependent phosphofructokinase / diphosphate-dependent phosphofructokinase: pfp.
* D-Ribulose 5-phosphate <=> D-Ribulose. ATP + D-Ribulose <=> ADP + D-Ribulose 5-phosphate (R01526, EC 2.7.1.16). Catalysed by ribulokinase: JHS3_01440.
* GTP <=> Guanosine 3'-diphosphate 5'-triphosphate. ATP + GTP <=> AMP + Guanosine 3'-diphosphate 5'-triphosphate (R00429, EC 2.7.6.5). Catalysed by GTP pyrophosphokinase: JHS3_13340; GTP diphosphokinase / guanosine-3',5'-bis(diphosphate) 3'-diphosphatase: JHS3_20550.
* Guanosine 3'-diphosphate 5'-triphosphate <=> Guanosine 3',5'-bis(diphosphate). Guanosine 3'-diphosphate 5'-triphosphate + H2O <=> Guanosine 3',5'-bis(diphosphate) + Orthophosphate (R03409, EC 3.6.1.11, 3.6.1.40). Catalysed by exopolyphosphatase / guanosine-5'-triphosphate,3'-diphosphate pyrophosphatase: JHS3_31690.
* Guanosine 3',5'-bis(diphosphate) <=> GDP. Guanosine 3',5'-bis(diphosphate) + H2O <=> GDP + Diphosphate (R00336, EC 3.1.7.2). Catalysed by GTP diphosphokinase / guanosine-3',5'-bis(diphosphate) 3'-diphosphatase: JHS3_20550.
* GDP <=> GTP. GTP + Pyruvate <=> GDP + Phosphoenolpyruvate (R00430, EC 2.7.1.40). Catalysed by pyruvate kinase: pyk_1, pykA, pyk_2.
* Guanine <=> GMP. GMP + Diphosphate <=> Guanine + 5-Phospho-alpha-D-ribose 1-diphosphate (R01229, EC 2.4.2.8). Catalysed by hypoxanthine phosphoribosyltransferase: JHS3_07710.
* Xanthine <=> Xanthosine 5'-phosphate. Xanthosine 5'-phosphate + Diphosphate <=> Xanthine + 5-Phospho-alpha-D-ribose 1-diphosphate (R02142, EC 2.4.2.8). Catalysed by hypoxanthine phosphoribosyltransferase: JHS3_07710.
* Xanthosine 5'-phosphate <=> Xanthosine. Xanthosine 5'-phosphate + H2O <=> Xanthosine + Orthophosphate (R02719, EC 3.1.3.5). Catalysed by 5'-nucleotidase: JHS3_22840; 5'-nucleotidase: JHS3_12940; 5'/3'-nucleotidase: surE.
* Xanthosine <=> Xanthine. Xanthosine + Orthophosphate <=> Xanthine + alpha-D-Ribose 1-phosphate (R02297, EC 2.4.2.1). Catalysed by purine/pyrimidine-nucleoside phosphorylase: JHS3_14730.
* dGTP <=> dGMP. dGTP + H2O <=> dGMP + Diphosphate (R01855, EC 3.6.1.-). Catalysed by XTP/dITP diphosphohydrolase: JHS3_20640.
* dGTP <=> Deoxyguanosine. dGTP + H2O <=> Deoxyguanosine + Triphosphate (R01856, EC 3.1.5.1). Catalysed by dGTPase: dgt2 (JHS3_29920).
* Deoxyguanosine <=> dGMP. dGMP + H2O <=> Deoxyguanosine + Orthophosphate (R01968, EC 3.1.3.5). Catalysed by 5'-nucleotidase: JHS3_22840; 5'-nucleotidase: JHS3_12940; 5'/3'-nucleotidase: surE.
* GTP <=> dGTP. GTP + Formate <=> dGTP + CO2 + H2O (R11633, EC 1.1.98.6). Catalysed by ribonucleoside-triphosphate reductase (formate): JHS3_24630.
* Dihydrofolate <=> Folate. Dihydrofolate + NAD+ <=> Folate + NADH + H+ (R02235, EC 1.5.1.3). Catalysed by dihydrofolate reductase: folA.
* Folate <=> Tetrahydrofolate. Tetrahydrofolate + 2 NAD+ <=> Folate + 2 NADH + 2 H+ (R00937, EC 1.5.1.3). Catalysed by dihydrofolate reductase: folA.
* Tetrahydrofolate <=> 10-Formyltetrahydrofolate. 10-Formyltetrahydrofolate + H2O <=> Formate + Tetrahydrofolate (R00944, EC 3.5.1.10). Catalysed by formyltetrahydrofolate deformylase: purU (JHS3_13690).
* Folinic acid <=> 5,10-Methenyltetrahydrofolate. ATP + Folinic acid + H+ <=> ADP + Orthophosphate + 5,10-Methenyltetrahydrofolate (R02301, EC 6.3.3.2). Catalysed by 5-formyltetrahydrofolate cyclo-ligase: JHS3_25660.
* Tetrahydrofolate <=> 10-Formyltetrahydrofolate. L-Methionyl-tRNA + 10-Formyltetrahydrofolate <=> Tetrahydrofolate + N-Formylmethionyl-tRNA (R03940, EC 2.1.2.9). Catalysed by methionyl-tRNA formyltransferase: JHS3_10680, fmt (JHS3_21470).
* Tetrahydrofolate <=> 5,10-Methenyltetrahydrofolate. 5'-Phosphoribosylglycinamide + 5,10-Methenyltetrahydrofolate + H2O <=> 5'-Phosphoribosyl-N-formylglycinamide + Tetrahydrofolate (R04326, EC 2.1.2.2). Catalysed by phosphoribosylglycinamide formyltransferase 1: purN.
* Folate <=> Tetrahydrofolate. Tetrahydrofolate + 2 NADP+ <=> Folate + 2 NADPH + 2 H+ (R00940, EC 1.5.1.3). Catalysed by dihydrofolate reductase: folA.
* Dihydrofolate <=> Folate. Dihydrofolate + NADP+ <=> Folate + NADPH + H+ (R02236, EC 1.5.1.3). Catalysed by dihydrofolate reductase: folA.
* Thiosulfate <=> Sulfite. Thiosulfate + Cyanide ion <=> Sulfite + Thiocyanate (R01931, EC 2.8.1.1). Catalysed by thiosulfate/3-mercaptopyruvate sulfurtransferase: JHS3_12180.
* P1,P4-Bis(5'-adenosyl)tetraphosphate <=> ADP. P1,P4-Bis(5'-adenosyl)tetraphosphate + H2O <=> 2 ADP (R00125, EC 3.6.1.41). Catalysed by bis(5'-nucleosyl)-tetraphosphatase (symmetrical): apaH (JHS3_00290).
* AMP <=> Adenine. AMP + H2O <=> Adenine + D-Ribose 5-phosphate (R00182, EC 3.2.2.4). Catalysed by AMP nucleosidase: amn (JHS3_23240).
* AMP <=> Adenosine. ATP + Adenosine <=> ADP + AMP (R00185, EC 2.7.1.20). Catalysed by adenosine kinase: JHS3_26980.
* Adenosine <=> Adenine. Adenosine + Orthophosphate <=> Adenine + alpha-D-Ribose 1-phosphate (R01561, EC 2.4.2.1). Catalysed by purine-nucleoside/S-methyl-5'-thioadenosine phosphorylase / adenosine deaminase: JHS3_02080; purine/pyrimidine-nucleoside phosphorylase: JHS3_14730.
* AMP <=> Adenine. AMP + Diphosphate <=> Adenine + 5-Phospho-alpha-D-ribose 1-diphosphate (R00190, EC 2.4.2.7). Catalysed by adenine phosphoribosyltransferase: apt (JHS3_07700).
* dATP <=> dADP. dATP + Pyruvate <=> dADP + Phosphoenolpyruvate (R01138, EC 2.7.1.40). Catalysed by pyruvate kinase: pyk_1, pykA, pyk_2.
* dADP <=> dAMP. ATP + dAMP <=> ADP + dADP (R01547, EC 2.7.4.3). Catalysed by adenylate kinase: adk.
* dAMP <=> Deoxyadenosine. dAMP + H2O <=> Deoxyadenosine + Orthophosphate (R02088, EC 3.1.3.5). Catalysed by 5'-nucleotidase: JHS3_22840; 5'-nucleotidase: JHS3_12940; 5'/3'-nucleotidase: surE.
* ATP <=> dATP. ATP + Formate <=> dATP + CO2 + H2O (R11634, EC 1.1.98.6). Catalysed by ribonucleoside-triphosphate reductase (formate): JHS3_24630.
* Methanesulfonic acid <=> Sulfite. Methanesulfonic acid + Reduced FMN + Oxygen <=> FMN + Sulfite + H2O + Formaldehyde (R10206, EC 1.14.14.34, 1.14.14.5). Catalysed by FMN reductase: JHS3_23690; alkanesulfonate monooxygenase: ssuD_1 (JHS3_03510), ssuD_2 (JHS3_23660).
* L-Methionine <=> L-Methionine S-oxide. L-Methionine + Thioredoxin disulfide + H2O <=> L-Methionine S-oxide + Thioredoxin (R02025, EC 1.8.4.14). Catalysed by L-methionine (R)-S-oxide reductase: JHS3_19020.
* Cob(I)yrinate a,c diamide <=> Adenosyl cobyrinate a,c diamide. Cob(I)yrinate a,c diamide + ATP <=> Adenosyl cobyrinate a,c diamide + Triphosphate (R05220, EC 2.5.1.17). Catalysed by cob(I)alamin adenosyltransferase: JHS3_07090.
* 1-(5'-Phosphoribosyl)-5-amino-4-imidazolecarboxamide <=> 5-Amino-4-imidazolecarboxyamide. 1-(5'-Phosphoribosyl)-5-amino-4-imidazolecarboxamide + Diphosphate <=> 5-Amino-4-imidazolecarboxyamide + 5-Phospho-alpha-D-ribose 1-diphosphate (R04378, EC 2.4.2.7). Catalysed by adenine phosphoribosyltransferase: apt.
* Hypoxanthine <=> Adenine. Adenine + H2O <=> Hypoxanthine + Ammonia (R01244, EC 3.5.4.2). Catalysed by adenine deaminase: add-2 (JHS3_25740).
* IMP <=> Hypoxanthine. IMP + Diphosphate <=> Hypoxanthine + 5-Phospho-alpha-D-ribose 1-diphosphate (R01132, EC 2.4.2.8). Catalysed by hypoxanthine phosphoribosyltransferase: JHS3_07710.
* IMP <=> GMP. IMP + Ammonia + NADP+ <=> GMP + NADPH + H+ (R01134, EC 1.7.1.7). Catalysed by GMP reductase: guaC (JHS3_01030).
* Dimethylallyl diphosphate <=> tRNA containing 6-isopentenyladenosine. Dimethylallyl diphosphate + tRNA adenine <=> Diphosphate + tRNA containing 6-isopentenyladenosine (R01122, EC 2.5.1.75). Catalysed by tRNA dimethylallyltransferase: miaA (JHS3_00760).
* 3-Methyl-2-oxobutanoic acid <=> L-Valine. L-Valine + Pyruvate <=> 3-Methyl-2-oxobutanoic acid + L-Alanine (R01215, EC 2.6.1.66). Catalysed by alanine-synthesizing transaminase: JHS3_18020.
* 2-Oxobutanoate <=> Propanoyl-CoA. 2-Oxobutanoate + CoA <=> Propanoyl-CoA + Formate (R06987, EC 2.3.1.54). Catalysed by formate C-acetyltransferase: JHS3_11470.
* D-Fructose <=> D-Fructose 6-phosphate. ATP + D-Fructose <=> ADP + D-Fructose 6-phosphate (R00760, EC 2.7.1.4). Catalysed by fructokinase: JHS3_24890.
* D-Fructose 1-phosphate <=> Glycerone phosphate. D-Fructose 1-phosphate <=> Glycerone phosphate + D-Glyceraldehyde (R02568, EC 4.1.2.13). Catalysed by fructose-bisphosphate aldolase, class II: fba.
* D-Mannose <=> D-Mannose 6-phosphate. Protein N(pi)-phospho-L-histidine + D-Mannose <=> Protein histidine + D-Mannose 6-phosphate (R02630, EC 2.7.1.191). Catalysed by mannose PTS system EIIA component: JHS3_23020.
* beta-D-Glucose <=> beta-D-Glucose 6-phosphate. Polyphosphate + beta-D-Glucose <=> Polyphosphate + beta-D-Glucose 6-phosphate (R02187, EC 2.7.1.63). Catalysed by polyphosphate glucokinase: JHS3_25130.
* alpha-D-Glucose 6-phosphate <=> alpha-D-Glucose. Protein N(pi)-phospho-L-histidine + D-Glucose <=> Protein histidine + alpha-D-Glucose 6-phosphate (R02738, EC 2.7.1.199). Catalysed by glucose PTS system EIICB or EIICBA component: JHS3_25680.
* CTP <=> CMP. CTP + H2O <=> CMP + Diphosphate (R00515, EC 3.6.1.-). Catalysed by nucleoside triphosphate pyrophosphatase: JHS3_24000.
* CMP <=> Cytidine. CMP + H2O <=> Cytidine + Orthophosphate (R00511, EC 3.1.3.5). Catalysed by 5'-nucleotidase: JHS3_22840; 5'-nucleotidase: JHS3_12940; 5'/3'-nucleotidase: surE.
* Cytidine <=> Uridine. Cytidine + H2O <=> Uridine + Ammonia (R01878, EC 3.5.4.5). Catalysed by cytidine deaminase: cdd (JHS3_17020).
* Cytidine <=> Cytosine. Cytidine + Orthophosphate <=> Cytosine + alpha-D-Ribose 1-phosphate (R02296, EC 2.4.2.2). Catalysed by purine/pyrimidine-nucleoside phosphorylase: JHS3_14730.
* CDP <=> CMP. ATP + CMP <=> ADP + CDP (R00512, EC 2.7.4.25). Catalysed by CMP/dCMP kinase: cmk (JHS3_10780).
* dCTP <=> dUTP. dCTP + H2O <=> dUTP + Ammonia (R02325, EC 3.5.4.13). Catalysed by dCTP deaminase: dcd (JHS3_09010).
* dUDP <=> dUMP. ATP + dUMP <=> ADP + dUDP (R02098, EC 2.7.4.9). Catalysed by dTMP kinase: tmk.
* dUTP <=> UTP. UTP + Formate <=> dUTP + CO2 + H2O (R11635, EC 1.1.98.6). Catalysed by ribonucleoside-triphosphate reductase (formate): JHS3_24630.
* CTP <=> dCTP. CTP + Formate <=> dCTP + CO2 + H2O (R11636, EC 1.1.98.6). Catalysed by ribonucleoside-triphosphate reductase (formate): JHS3_24630.
* D-Lysine <=> 6-Amino-2-oxohexanoate. D-Lysine + 2-Oxo acid <=> 6-Amino-2-oxohexanoate + D-Amino acid (R02851, EC 2.6.1.21). Catalysed by D-alanine transaminase: JHS3_20870.
* L-Serine <=> D-Serine (R00589, EC 5.1.1.10). Catalysed by amino-acid racemase: JHS3_19500.
* L-Serine <=> Dehydroalanine. L-Serine <=> Dehydroalanine + H2O (R00590, EC 4.3.1.17). Catalysed by L-serine dehydratase: sdaA.
* L-Serine <=> 5,10-Methylenetetrahydromethanopterin. L-Serine + 5,6,7,8-Tetrahydromethanopterin <=> 5,10-Methylenetetrahydromethanopterin + Glycine + H2O (R09099, EC 2.1.2.1). Catalysed by glycine hydroxymethyltransferase: glyA.
* Chitin <=> N-Acetyl-D-glucosamine. Chitin + H2O <=> N-Acetyl-D-glucosamine + Chitin (R01206, EC 3.2.1.14). Catalysed by chitinase: JHS3_10360, JHS3_17760, JHS3_20030, JHS3_21590, JHS3_30000.
* N-Acetyl-D-glucosamine <=> N-Acetyl-alpha-D-glucosamine 1-phosphate. N-Acetyl-D-glucosamine + ATP <=> N-Acetyl-alpha-D-glucosamine 1-phosphate + ADP (R08968, EC 2.7.1.162, 2.7.1.-). Catalysed by N-acetylmuramate 1-kinase: JHS3_21300.
* Chitin <=> Chitobiose. Chitin + H2O <=> Chitobiose + Chitin (R02334, EC 3.2.1.14). Catalysed by chitinase: JHS3_10360, JHS3_17760, JHS3_20030, JHS3_21590, JHS3_30000.
* Chitobiose <=> N-Acetyl-D-glucosamine. Chitobiose + H2O <=> 2 N-Acetyl-D-glucosamine (R00022, EC 3.2.1.52). Catalysed by hexosaminidase: chb_1, chb_2, chb_3.
* Uroporphyrinogen I <=> Coproporphyrinogen I. Uroporphyrinogen I <=> Coproporphyrinogen I + 4 CO2 (R04972, EC 4.1.1.37). Catalysed by uroporphyrinogen decarboxylase: hemE.
* Heme <=> Heme O. Heme + H2O + trans,trans-Farnesyl diphosphate <=> Heme O + Diphosphate (R07411, EC 2.5.1.141). Catalysed by heme o synthase: ctaB (JHS3_24300).
* Heme O <=> Heme A. Heme O + H2O + 2 Acceptor <=> Heme A + 2 Reduced acceptor (R07412, EC 1.17.99.9). Catalysed by heme a synthase: JHS3_24290.
* L-Proline <=> Hydroxyproline. L-Proline + 2-Oxoglutarate + Oxygen <=> Hydroxyproline + Succinate + CO2 (R01252, EC 1.14.11.2). Catalysed by prolyl 4-hydroxylase: JHS3_00580.
* Hydroxyproline <=> L-1-Pyrroline-3-hydroxy-5-carboxylate. Hydroxyproline + NAD+ <=> L-1-Pyrroline-3-hydroxy-5-carboxylate + NADH + H+ (R03291, EC 1.5.1.2). Catalysed by pyrroline-5-carboxylate reductase: proC.
* Hydroxyproline <=> L-1-Pyrroline-3-hydroxy-5-carboxylate. Hydroxyproline + NADP+ <=> L-1-Pyrroline-3-hydroxy-5-carboxylate + NADPH + H+ (R03293, EC 1.5.1.2). Catalysed by pyrroline-5-carboxylate reductase: proC.
* alpha-D-Ribose 1-phosphate <=> D-Ribose 5-phosphate (R01057, EC 5.4.2.2). Catalysed by phosphoglucomutase: pgm, JHS3_04210.
* UMP <=> UTP. UTP + H2O <=> UMP + Diphosphate (R00662, EC 3.6.1.-). Catalysed by nucleoside triphosphate pyrophosphatase: JHS3_24000; UTP pyrophosphatase: JHS3_27910, JHS3_27950.
* UMP <=> Uridine. UMP + H2O <=> Uridine + Orthophosphate (R00963, EC 3.1.3.5). Catalysed by 5'-nucleotidase: JHS3_22840; 5'-nucleotidase: JHS3_12940; 5'/3'-nucleotidase: surE.
* UMP <=> Uracil. UMP + Diphosphate <=> Uracil + 5-Phospho-alpha-D-ribose 1-diphosphate (R00966, EC 2.4.2.9). Catalysed by uracil phosphoribosyltransferase: upp (JHS3_14640).
* Thiamin diphosphate <=> Thiamin monophosphate. Thiamin diphosphate + H2O <=> Thiamin monophosphate + Orthophosphate (R00615, EC 3.6.1.-). Catalysed by ribosome biogenesis GTPase / thiamine phosphate phosphatase: rsgA.
* Thiamin diphosphate <=> Thiamin triphosphate. Thiamin diphosphate + ADP <=> Thiamin triphosphate + AMP (R11319, EC 2.7.4.3). Catalysed by adenylate kinase: adk.
* 1-Phosphatidyl-D-myo-inositol <=> Inositol 1-phosphate. 1-Phosphatidyl-D-myo-inositol + H2O <=> Inositol 1-phosphate + 1,2-Diacyl-sn-glycerol (R03332, EC 3.1.4.3). Catalysed by phospholipase C: JHS3_22860.
* Inositol 1-phosphate <=> myo-Inositol. Inositol 1-phosphate + H2O <=> myo-Inositol + Orthophosphate (R01185, EC 3.1.3.25). Catalysed by myo-inositol-1(or 4)-monophosphatase: suhB, JHS3_24710.
* Menaquinone <=> Menaquinol. Menaquinone + H+ + NADH <=> Menaquinol + NAD+ (R02964, EC 1.6.5.2). Catalysed by NAD(P)H dehydrogenase (quinone): JHS3_22220, JHS3_27020.
* 2-Polyprenyl-6-methoxyphenol <=> 2-Polyprenyl-6-methoxy-1,4-benzoquinone. 2-Polyprenyl-6-methoxyphenol + Oxygen <=> 2-Polyprenyl-6-methoxy-1,4-benzoquinone + H2O (R08773, EC 1.14.13.-). Catalysed by 2-octaprenyl-6-methoxyphenol hydroxylase: JHS3_20360.
* 2-Polyprenyl-6-methoxy-1,4-benzoquinone <=> 2-Polyprenyl-3-methyl-6-methoxy-1,4-benzoquinone. 2-Polyprenyl-6-methoxy-1,4-benzoquinone + S-Adenosyl-L-methionine <=> 2-Polyprenyl-3-methyl-6-methoxy-1,4-benzoquinone + S-Adenosyl-L-homocysteine (R08774). Catalysed by demethylmenaquinone methyltransferase / 2-methoxy-6-polyprenyl-1,4-benzoquinol methylase: ubiE.
* 2-Polyprenyl-3-methyl-6-methoxy-1,4-benzoquinone <=> 2-Polyprenyl-3-methyl-5-hydroxy-6-methoxy-1,4-benzoquinone. 2-Polyprenyl-3-methyl-6-methoxy-1,4-benzoquinone + Reduced acceptor + Oxygen <=> 2-Polyprenyl-3-methyl-5-hydroxy-6-methoxy-1,4-benzoquinone + Acceptor + H2O (R08775, EC 1.14.13.-). Catalysed by 3-demethoxyubiquinol 3-hydroxylase: coq7.
* Links Ubiquinol and Ubiquinone. 2 Ubiquinol + Oxygen + 4 H+ <=> 2 Ubiquinone + 2 H2O + 4 H+ (R11325, EC 7.1.1.7). Catalysed by cytochrome bd ubiquinol oxidase subunit I: cydA (JHS3_15800), JHS3_17310; cytochrome bd ubiquinol oxidase subunit II: cydB (JHS3_15790), JHS3_17300.
* meso-2,6-Diaminoheptanedioate <=> UDP-N-acetylmuramoyl-L-alanyl-gamma-D-glutamyl-meso-2,6-diaminopimelate. ATP + UDP-N-acetylmuramoyl-L-alanyl-D-glutamate + meso-2,6-Diaminoheptanedioate <=> ADP + Orthophosphate + UDP-N-acetylmuramoyl-L-alanyl-gamma-D-glutamyl-meso-2,6-diaminopimelate (R02788, EC 6.3.2.13). Catalysed by UDP-N-acetylmuramoyl-L-alanyl-D-glutamate--2,6-diaminopimelate ligase: murE (JHS3_26150).
* UDP-N-acetylmuramoyl-L-alanyl-gamma-D-glutamyl-meso-2,6-diaminopimelate <=> UDP-N-acetylmuramoyl-L-alanyl-D-glutamyl-6-carboxy-L-lysyl-D-alanyl-D-alanine. ATP + UDP-N-acetylmuramoyl-L-alanyl-gamma-D-glutamyl-meso-2,6-diaminopimelate + D-Alanyl-D-alanine <=> ADP + Orthophosphate + UDP-N-acetylmuramoyl-L-alanyl-D-glutamyl-6-carboxy-L-lysyl-D-alanyl-D-alanine (R04617, EC 6.3.2.10). Catalysed by UDP-N-acetylmuramoyl-tripeptide--D-alanyl-D-alanine ligase: murF (JHS3_26160).
* UDP-N-acetylmuramoyl-L-alanyl-D-glutamyl-6-carboxy-L-lysyl-D-alanyl-D-alanine <=> Undecaprenyl-diphospho-N-acetylmuramoyl-L-alanyl-D-glutamyl-meso-2,6-diaminopimeloyl-D-alanyl-D-alanine. UDP-N-acetylmuramoyl-L-alanyl-D-glutamyl-6-carboxy-L-lysyl-D-alanyl-D-alanine + di-trans,poly-cis-Undecaprenyl phosphate <=> UMP + Undecaprenyl-diphospho-N-acetylmuramoyl-L-alanyl-D-glutamyl-meso-2,6-diaminopimeloyl-D-alanyl-D-alanine (R05630, EC 2.7.8.13). Catalysed by phospho-N-acetylmuramoyl-pentapeptide-transferase: mraY (JHS3_26170).
* Undecaprenyl-diphospho-N-acetylmuramoyl-L-alanyl-D-glutamyl-meso-2,6-diaminopimeloyl-D-alanyl-D-alanine <=> Undecaprenyl-diphospho-N-acetylmuramoyl-(N-acetylglucosamine)-L-alanyl-D-glutamyl-meso-2,6-diaminopimeloyl-D-alanyl-D-alanine. Undecaprenyl-diphospho-N-acetylmuramoyl-L-alanyl-D-glutamyl-meso-2,6-diaminopimeloyl-D-alanyl-D-alanine + UDP-N-acetyl-alpha-D-glucosamine <=> Undecaprenyl-diphospho-N-acetylmuramoyl-(N-acetylglucosamine)-L-alanyl-D-glutamyl-meso-2,6-diaminopimeloyl-D-alanyl-D-alanine + UDP (R05032, EC 2.4.1.227). Catalysed by UDP-N-acetylglucosamine--N-acetylmuramyl-(pentapeptide) pyrophosphoryl-undecaprenol N-acetylglucosamine transferase: murG (JHS3_26200).
* UDP-glucose <=> Cellulose. UDP-glucose + Cellulose <=> UDP + Cellulose (R02889, EC 2.4.1.12). Catalysed by cellulose synthase (UDP-forming): bcsA (JHS3_25070).
* O-Succinyl-L-homoserine <=> L-Homocysteine. O-Succinyl-L-homoserine + Hydrogen sulfide <=> L-Homocysteine + Succinate (R01288, EC 2.5.1.-). Catalysed by O-succinylhomoserine sulfhydrylase: metZ (JHS3_11650).
* 3-Hydroxyanthranilate <=> Cinnavalininate. 2 3-Hydroxyanthranilate + 4 Oxygen <=> Cinnavalininate + 2 Superoxide + 2 Hydrogen peroxide + 2 H+ (R02670, EC 1.11.1.6). Catalysed by catalase: katA (JHS3_01290).
* Nicotinate D-ribonucleotide <=> Nicotinate. Nicotinate D-ribonucleotide + Diphosphate + ADP + Orthophosphate <=> Nicotinate + 5-Phospho-alpha-D-ribose 1-diphosphate + ATP + H2O + H+ (R01724, EC 6.3.4.21). Catalysed by nicotinate phosphoribosyltransferase: pncB (JHS3_24010).
* Nicotinate D-ribonucleotide <=> Deamino-NAD+. Deamino-NAD+ + H2O <=> AMP + Nicotinate D-ribonucleotide (R03004, EC 3.6.1.22). Catalysed by NAD+ diphosphatase: JHS3_27220.
* Nicotinate D-ribonucleotide <=> Nicotinate D-ribonucleoside. Nicotinate D-ribonucleotide + H2O <=> Nicotinate D-ribonucleoside + Orthophosphate (R03346, EC 3.1.3.5). Catalysed by 5'-nucleotidase: JHS3_22840; 5'-nucleotidase: JHS3_12940; 5'/3'-nucleotidase: surE.
* NAD+ <=> NADP+. ATP + NAD+ <=> ADP + NADP+ (R00104, EC 2.7.1.23). Catalysed by NAD+ kinase: nadK (JHS3_10330).
* NAD+ <=> Nicotinamide. NAD+ + Histone N6-acetyl-L-lysine + H2O <=> Nicotinamide + Histone-L-lysine + O-Acetyl-ADP-ribose + H+ (R10633, EC 2.3.1.286). Catalysed by NAD-dependent protein deacetylase/lipoamidase: cobB (JHS3_13150).
* NAD+ <=> Nicotinamide. NAD+ + Protein N6-acetyl-L-lysine + H2O <=> Nicotinamide + Protein lysine + O-Acetyl-ADP-ribose + H+ (R10634, EC 2.3.1.286). Catalysed by NAD-dependent protein deacetylase/lipoamidase: cobB.
* dGDP <=> dGTP. dGTP + Pyruvate <=> dGDP + Phosphoenolpyruvate (R01858, EC 2.7.1.40). Catalysed by pyruvate kinase: pyk_1, pykA, pyk_2.
* dGDP <=> dGMP. ATP + dGMP <=> ADP + dGDP (R02090, EC 2.7.4.8). Catalysed by guanylate kinase: gmk.
* dCDP <=> dCMP. ATP + dCMP <=> ADP + dCDP (R01665, EC 2.7.4.25). Catalysed by CMP/dCMP kinase: cmk.
* L-Alanine <=> D-Alanine (R00401, EC 5.1.1.1). Catalysed by alanine racemase: dadX (JHS3_03370).
* L-Arginine <=> D-Arginine (R00567, EC 5.1.1.10). Catalysed by amino-acid racemase: JHS3_19500.
* D-Arginine <=> 5-Guanidino-2-oxopentanoate. D-Arginine + 2-Oxo acid <=> 5-Guanidino-2-oxopentanoate + D-Amino acid (R02924, EC 2.6.1.21). Catalysed by D-alanine transaminase: JHS3_20870.
* Indole <=> L-Tryptophan. L-Serine + Indole <=> L-Tryptophan + H2O (R00674, EC 4.2.1.20). Catalysed by tryptophan synthase alpha chain: trpA; tryptophan synthase beta chain: trpB.
* Pyridoxamine phosphate <=> Pyridoxamine. ATP + Pyridoxamine <=> ADP + Pyridoxamine phosphate (R02493, EC 2.7.1.35). Catalysed by pyridoxine kinase: pdxY.
* D-Gluconic acid <=> 6-Phospho-D-gluconate. ATP + D-Gluconic acid <=> ADP + 6-Phospho-D-gluconate (R01737, EC 2.7.1.12). Catalysed by gluconokinase: aroK-1 (JHS3_08470).
* O-Phospho-L-serine <=> L-Cysteine. O-Phospho-L-serine + Hydrogen sulfide <=> L-Cysteine + Orthophosphate (R07274, EC 2.5.1.47). Catalysed by cysteine synthase: cysK.
* Thymine <=> Thymidine. Thymidine + Orthophosphate <=> Thymine + 2-Deoxy-D-ribose 1-phosphate (R01570, EC 2.4.2.2). Catalysed by purine/pyrimidine-nucleoside phosphorylase: JHS3_14730.
* dTTP <=> dTMP. dTTP + H2O <=> dTMP + Diphosphate (R11323, EC 3.6.1.-). Catalysed by nucleoside triphosphate pyrophosphatase: JHS3_24000.
* Thymidine <=> dTMP. dTMP + H2O <=> Thymidine + Orthophosphate (R01569, EC 3.1.3.5). Catalysed by 5'-nucleotidase: JHS3_22840; 5'-nucleotidase: JHS3_12940; 5'/3'-nucleotidase: surE.
* 7,8-Diaminononanoate <=> 8-Amino-7-(carboxyamino)nonanoate. 7,8-Diaminononanoate + CO2 <=> 8-Amino-7-(carboxyamino)nonanoate (R12933, EC 6.3.3.3). Catalysed by dethiobiotin synthetase: bioD.
* 3-Hydroxypimeloyl-CoA <=> 3-Oxopimeloyl-CoA. 3-Hydroxypimeloyl-CoA + NAD+ <=> 3-Oxopimeloyl-CoA + NADH + H+ (R05305, EC 1.1.1.35). Catalysed by 3-hydroxyacyl-CoA dehydrogenase: fadB.
* 3-Oxopimeloyl-CoA <=> Glutaryl-CoA. 3-Oxopimeloyl-CoA + CoA <=> Glutaryl-CoA + Acetyl-CoA (R05586, EC 2.3.1.16). Catalysed by acetyl-CoA acyltransferase: JHS3_12350.
* HCO3- <=> CO2. HCO3- + H+ <=> CO2 + H2O (R10092, EC 4.2.1.1). Catalysed by carbonic anhydrase: can-2 (JHS3_16330).
* S-Adenosyl-L-homocysteine <=> S-Inosyl-L-homocysteine. S-Adenosyl-L-homocysteine + H2O <=> S-Inosyl-L-homocysteine + Ammonia (R00193, EC 3.5.4.28). Catalysed by 5-methylthioadenosine/S-adenosylhomocysteine deaminase: JHS3_05440.
* 7,8-Dihydrobiopterin <=> Biopterin. 7,8-Dihydrobiopterin + NADP+ <=> Biopterin + NADPH + H+ (R12644, EC 1.5.1.33). Catalysed by pteridine reductase: ptr1 (JHS3_21810).
* Tetrahydrobiopterin <=> Biopterin. Tetrahydrobiopterin + 2 NADP+ <=> Biopterin + 2 NADPH + 2 H+ (R01812, EC 1.5.1.33). Catalysed by pteridine reductase: ptr1.
* 4a-Hydroxytetrahydrobiopterin <=> Dihydrobiopterin. 4a-Hydroxytetrahydrobiopterin <=> Dihydrobiopterin + H2O (R04734, EC 4.2.1.96). Catalysed by 4a-hydroxytetrahydrobiopterin dehydratase: JHS3_13300.
* Tetrahydrobiopterin <=> 7,8-Dihydrobiopterin. Tetrahydrobiopterin + NADP+ <=> 7,8-Dihydrobiopterin + NADPH + H+ (R11765, EC 1.5.1.3, 1.5.1.33). Catalysed by dihydrofolate reductase: folA; pteridine reductase: ptr1.
* O-Acetyl-L-serine <=> S-Sulfo-L-cysteine. O-Acetyl-L-serine + Thiosulfate <=> S-Sulfo-L-cysteine + Acetate (R03132, EC 2.5.1.144). Catalysed by S-sulfo-L-cysteine synthase (O-acetyl-L-serine-dependent): cysM (JHS3_09390).
* Galactosylceramide <=> Sulfatide. Sulfatide + H2O <=> Galactosylceramide + Sulfate (R04856, EC 3.1.6.1). Catalysed by arylsulfatase: atsA_1 (JHS3_23780), atsA_2 (JHS3_25930).
* Reduced FMN <=> FMN. Reduced FMN + NADP+ <=> FMN + NADPH + H+ (R05706, EC 1.5.1.38). Catalysed by FMN reductase: JHS3_23690.
* Reduced FMN <=> Prenylated FMNH2. Dimethylallyl phosphate + Reduced FMN <=> Prenylated FMNH2 + Orthophosphate (R11225, EC 2.5.1.129). Catalysed by flavin prenyltransferase: ubiX.
* L-Ribulose 5-phosphate <=> L-Ribulose. ATP + L-Ribulose <=> ADP + L-Ribulose 5-phosphate (R02439, EC 2.7.1.16). Catalysed by ribulokinase: JHS3_01440.
* S-(Hydroxymethyl)glutathione <=> S-Formylglutathione. S-(Hydroxymethyl)glutathione + NAD+ <=> S-Formylglutathione + NADH + H+ (R06983, EC 1.1.1.284). Catalysed by S-(hydroxymethyl)glutathione dehydrogenase / alcohol dehydrogenase: JHS3_08260.
* S-Formylglutathione <=> Formate. S-Formylglutathione + H2O <=> Formate + Glutathione (R00527, EC 3.1.2.12). Catalysed by S-formylglutathione hydrolase: JHS3_08270.
* 5-Oxoproline <=> L-Glutamate. ATP + 5-Oxoproline + 2 H2O <=> ADP + Orthophosphate + L-Glutamate (R00251, EC 3.5.2.9). Catalysed by 5-oxoprolinase (ATP-hydrolysing) subunit A: JHS3_18720; 5-oxoprolinase (ATP-hydrolysing) subunit B: JHS3_18740; 5-oxoprolinase (ATP-hydrolysing) subunit C: JHS3_18730.
* Propanoate <=> Propanoyl-CoA. ATP + Propanoate + CoA <=> AMP + Diphosphate + Propanoyl-CoA (R00925, EC 6.2.1.1). Catalysed by acetyl-CoA synthetase: acsA.
* Propanoate <=> Propanoyl phosphate. ATP + Propanoate <=> ADP + Propanoyl phosphate (R01353, EC 2.7.2.1). Catalysed by acetate kinase: ackA.
* D-Galactosamine 6-phosphate <=> D-Tagatose 6-phosphate. D-Galactosamine 6-phosphate + H2O <=> D-Tagatose 6-phosphate + Ammonia (R08365, EC 3.5.99.-). Catalysed by D-galactosamine 6-phosphate deaminase/isomerase: agaS (JHS3_18460).
* D-Tagatose 6-phosphate <=> D-Tagatose 1,6-bisphosphate. D-Tagatose 6-phosphate + ATP <=> D-Tagatose 1,6-bisphosphate + ADP (R03236, EC 2.7.1.11). Catalysed by ATP-dependent phosphofructokinase / diphosphate-dependent phosphofructokinase: pfp.
* D-Tagatose 1,6-bisphosphate <=> D-Glyceraldehyde 3-phosphate. D-Tagatose 1,6-bisphosphate <=> Glycerone phosphate + D-Glyceraldehyde 3-phosphate (R01069, EC 4.1.2.40). Catalysed by D-tagatose-1,6-bisphosphate aldolase subunit GatZ/KbaZ: kbaZ (JHS3_18470).
* myo-Inositol 4-phosphate <=> myo-Inositol. myo-Inositol 4-phosphate + H2O <=> myo-Inositol + Orthophosphate (R01186, EC 3.1.3.25). Catalysed by myo-inositol-1(or 4)-monophosphatase: suhB, JHS3_24710.
* Glycerone <=> Glycerol. Glycerol + NAD+ <=> Glycerone + NADH + H+ (R01034, EC 1.1.1.6). Catalysed by glycerol dehydrogenase: gldA (JHS3_28080).
* Putrescine <=> N-Acetylputrescine. Acetyl-CoA + Putrescine <=> CoA + N-Acetylputrescine (R01154, EC 2.3.1.57). Catalysed by diamine N-acetyltransferase: speG (JHS3_00810).
* 3,4-Dihydroxymandelaldehyde <=> 3,4-Dihydroxyphenylethyleneglycol. 3,4-Dihydroxyphenylethyleneglycol + NAD+ <=> 3,4-Dihydroxymandelaldehyde + NADH + H+ (R04880, EC 1.1.1.1). Catalysed by S-(hydroxymethyl)glutathione dehydrogenase / alcohol dehydrogenase: JHS3_08260; acetaldehyde dehydrogenase / alcohol dehydrogenase: adhE; alcohol dehydrogenase: yiaY (JHS3_27150).
* L-Glutamate 5-semialdehyde <=> L-Glutamate. L-Glutamate 5-semialdehyde + NAD+ + H2O <=> L-Glutamate + NADH + H+ (R00245, EC 1.2.1.88). Catalysed by RHH-type transcriptional regulator, proline utilization regulon repressor / proline dehydrogenase / delta 1-pyrroline-5-carboxylate dehydrogenase: putA_1, putA_2.
